Lipids in an organism or community that the file does not name
Subsystem of AA1 (Toepfer-Lab/C7-maize-syncom), a genome-scale metabolic model of an organism or community that the file does not name. It holds 3 reactions and 4 genes.
The model file names no subsystems; reactions are grouped by the subsystem or pathway that their identifiers have in BiGG, VMH, KEGG or MetaCyc, so a group may be only a fragment of its pathway.

1. Acyl CoA dehydrogenase  2 methylbutnoyl CoA (ACOAD20), EC 1.3.99.2
   2 2-Methylbutanoyl-CoA + O2 → 2 Trans-2-Methylbut-2-enoyl-CoA + 2 H2O  (cytosol)
   Genes: WP_079222405.1
   MetaNetX MNXR95309

2. Acyl-CoA dehydrogenase (hexadecanoyl-CoA) (ACOAD7)
   NAD+ + Palmitoyl-CoA (n-C16:0CoA) ⇌ H+ + Trans-Hexadec-2-enoyl-CoA + NADH  (cytosol)
   Genes: WP_079222405.1 or WP_079222834.1
   Rhea 46072, 46073; MetaNetX MNXR95316

3. B-ketoacyl synthetase (n-C14:0) (KAS2), EC 2.3.1.41
   Acetyl-CoA + 17 H+ + 6 Malonyl CoA + 12 NADPH → 6 CO2 + 7 CoA + 5 H2O + 12 NADP+ + Tetradecanoate (n-C14:0)  (cytosol)
   Genes: WP_079224215.1 and WP_079224216.1
   MetaNetX MNXR100917